# Chloroalkane and chloroalkene degradation - Listeria monocytogenes La111 (serotype 1/2a)
KEGG pathway lmoe00625
Organism: Listeria monocytogenes La111 (serotype 1/2a) (Prokaryotes > Bacteria > Bacilli > Listeria)
Derived from the reference map by orthology, which does not show that the pathway is active here.
Class: Metabolism > Xenobiotics biodegradation and metabolism

## Reactions
- trans-3-Chloro-2-propene-1-ol => trans-3-Chloroallyl aldehyde. trans-3-Chloro-2-propene-1-ol + NAD+ <=> trans-3-Chloroallyl aldehyde + NADH + H+ (R05233, EC 1.1.1.1). Catalysed by acetaldehyde dehydrogenase / alcohol dehydrogenase: BN418_1925.
- cis-3-Chloro-2-propene-1-ol => cis-3-Chloroallyl aldehyde. cis-3-Chloro-2-propene-1-ol + NAD+ <=> cis-3-Chloroallyl aldehyde + NADH + H+ (R05234, EC 1.1.1.1). Catalysed by acetaldehyde dehydrogenase / alcohol dehydrogenase: BN418_1925.
